A KEGG organism pathway
Organism: Mannheimia haemolytica D171 (Prokaryotes > Bacteria > other Gammaproteobacteria > Mannheimia)
Derived from the reference map by orthology, which does not show that the pathway is active here.

[Interactions and regulation (reference wiring, genes placed by orthology)]
Maltose activates malE.
D-Ribose activates J450_07105 [rbsB]/J450_07330 [rbsB]/J450_09200 [rbsB].
D-Galactose activates J450_08325 [mglB]/J450_08335 [mglB].
Dipeptide activates J450_06820 [dppA]/J450_07230 [dppA]/J450_08385 [dppA].

[Genes]
malE (J450_03650): sugar ABC transporter substrate-binding protein [K10108]
J450_07105: hypothetical protein [K10439]
J450_07330: LacI family transcriptional regulator [K10439]
J450_09200: D-ribose transporter subunit RbsB [K10439]
J450_08325: methyl-galactoside ABC transporter substrate-binding protein [K10540]
J450_08335: methyl-galactoside ABC transporter substrate-binding protein [K10540]
J450_06820: peptide transporter [K12368]
J450_07230: peptide ABC transporter substrate-binding protein [K12368]
J450_08385: peptide ABC transporter substrate-binding protein [K12368]

The pathway described above: Bacterial chemotaxis - Mannheimia haemolytica D171
KEGG pathway mham02030
Class: Cellular Processes > Cell motility

Chemotaxis is the process by which cells sense chemical gradients in their environment and then move towards more favorable conditions. In chemotaxis, events at the receptors control autophosphorylation of the CheA histidine kinase, and the phosphohistidine is the substrate for the response regulator CheY, which catalyzes the transfer of the phosphoryl group to a conserved aspartate. The resulting CheY-P can interact with the switch mechanism in the motor. This interaction causes a change in behavior, such as in direction or speed of rotation of flagella.
